Pathway: Microbial metabolism in diverse environments - Crassaminicella indica
KEGG pathway cras01120
Organism: Crassaminicella indica (Prokaryotes > Bacteria > Clostridia > Crassaminicella)
Projected from a reference pathway through KEGG orthologs, so not all of it need apply to this organism.
Class: Pathway map

[Phosphate acetyltransferase-acetate kinase pathway, acetyl-CoA => acetate (module M00579, complete in this genome)]
1. Acetyl-CoA <=> Acetyl phosphate. Acetyl-CoA + Orthophosphate <=> CoA + Acetyl phosphate (R00230, EC 2.3.1.8). Catalysed by putative phosphotransacetylase: KVH43_10560.
2. Acetyl phosphate <=> Acetate. ATP + Acetate <=> ADP + Acetyl phosphate (R00315, EC 2.7.2.1). Catalysed by acetate kinase: KVH43_11030.

[Reductive pentose phosphate cycle (Calvin cycle) (module M00165, partly present)]
1. CO2 + D-Ribulose 1,5-bisphosphate <=> 3-Phospho-D-glycerate. Reaction R00024. No gene is listed for this step.
2. 3-Phospho-D-glycerate <=> 3-Phospho-D-glyceroyl phosphate. ATP + 3-Phospho-D-glycerate <=> ADP + 3-Phospho-D-glyceroyl phosphate (R01512, EC 2.7.2.3). Catalysed by phosphoglycerate kinase: KVH43_09960.
3. 3-Phospho-D-glyceroyl phosphate <=> D-Glyceraldehyde 3-phosphate. D-Glyceraldehyde 3-phosphate + Orthophosphate + NAD+ <=> 3-Phospho-D-glyceroyl phosphate + NADH + H+ (R01061, EC 1.2.1.12). Catalysed by glyceraldehyde 3-phosphate dehydrogenase (phosphorylating): gap (KVH43_09090), gap (KVH43_09955).
4. D-Glyceraldehyde 3-phosphate <=> Glycerone phosphate (R01015, EC 5.3.1.1). Catalysed by triosephosphate isomerase (TIM): tpiA (KVH43_09965).
5. D-Glyceraldehyde 3-phosphate + Glycerone phosphate <=> D-Fructose 1,6-bisphosphate. D-Fructose 1,6-bisphosphate <=> Glycerone phosphate + D-Glyceraldehyde 3-phosphate (R01068, EC 4.1.2.13). Catalysed by fructose-bisphosphate aldolase, class II: KVH43_08065.
6. D-Fructose 1,6-bisphosphate <=> D-Fructose 6-phosphate. D-Fructose 1,6-bisphosphate + H2O <=> D-Fructose 6-phosphate + Orthophosphate (R00762, EC 3.1.3.11). Catalysed by fructose-1,6-bisphosphatase II: glpX (KVH43_03170), glpX (KVH43_03175).
7. D-Fructose 6-phosphate + D-Glyceraldehyde 3-phosphate <=> D-Erythrose 4-phosphate + D-Xylulose 5-phosphate (R01067, EC 2.2.1.1). Catalysed by transketolase: KVH43_07930, KVH43_07935.
8. D-Erythrose 4-phosphate + Glycerone phosphate <=> Sedoheptulose 1,7-bisphosphate. Sedoheptulose 1,7-bisphosphate <=> Glycerone phosphate + D-Erythrose 4-phosphate (R01829, EC 4.1.2.13). Catalysed by fructose-bisphosphate aldolase, class II: KVH43_08065.
9. From the product of step 7: D-Erythrose 4-phosphate + D-Fructose 6-phosphate <=> Sedoheptulose 7-phosphate + D-Glyceraldehyde 3-phosphate. Sedoheptulose 7-phosphate + D-Glyceraldehyde 3-phosphate <=> D-Erythrose 4-phosphate + D-Fructose 6-phosphate (R08575, EC 2.2.1.2). Catalysed by transaldolase: fsa (KVH43_03180).
10. From the product of step 8: Sedoheptulose 1,7-bisphosphate <=> Sedoheptulose 7-phosphate. Reaction R01845. No gene is listed for this step.
11. Sedoheptulose 7-phosphate + D-Glyceraldehyde 3-phosphate <=> D-Ribose 5-phosphate + D-Xylulose 5-phosphate (R01641, EC 2.2.1.1). Catalysed by transketolase: KVH43_07930, KVH43_07935.
12. D-Ribose 5-phosphate <=> D-Ribulose 5-phosphate. Reaction R01056. No gene is listed for this step.
13. From the product of step 11: D-Xylulose 5-phosphate <=> D-Ribulose 5-phosphate. D-Ribulose 5-phosphate <=> D-Xylulose 5-phosphate (R01529, EC 5.1.3.1). Catalysed by ribulose-phosphate 3-epimerase: rpe (KVH43_10965).
14. D-Ribulose 5-phosphate <=> D-Ribulose 1,5-bisphosphate. Reaction R01523. No gene is listed for this step.

[Pentose phosphate pathway (Pentose phosphate cycle) (module M00004, partly present)]
1. beta-D-Glucose 6-phosphate <=> D-Glucono-1,5-lactone 6-phosphate. Reaction R02736 or R10907. No gene is listed for this step.
2. D-Glucono-1,5-lactone 6-phosphate <=> 6-Phospho-D-gluconate. Reaction R02035. No gene is listed for this step.
3. 6-Phospho-D-gluconate <=> D-Ribulose 5-phosphate. Reaction R01528 or R10221. No gene is listed for this step.
4. D-Ribulose 5-phosphate <=> D-Xylulose 5-phosphate. Reaction R01529 (rpe), as in step 13 of module M00165.
5. From the product of step 3: D-Ribulose 5-phosphate <=> D-Ribose 5-phosphate. Reaction R01056. No gene is listed for this step.
6. D-Ribose 5-phosphate + D-Xylulose 5-phosphate <=> Sedoheptulose 7-phosphate + D-Glyceraldehyde 3-phosphate. Reaction R01641 (KVH43_07930, KVH43_07935), as in step 11 of module M00165.
7. Sedoheptulose 7-phosphate + D-Glyceraldehyde 3-phosphate <=> D-Erythrose 4-phosphate + D-Fructose 6-phosphate. Reaction R08575 (fsa), as in step 9 of module M00165.
8. D-Erythrose 4-phosphate + D-Xylulose 5-phosphate <=> D-Fructose 6-phosphate + D-Glyceraldehyde 3-phosphate. Reaction R01067 (KVH43_07930, KVH43_07935), as in step 7 of module M00165.
9. D-Fructose 6-phosphate <=> alpha-D-Glucose 6-phosphate. alpha-D-Glucose 6-phosphate <=> D-Fructose 6-phosphate (R13199, EC 5.3.1.9). Catalysed by glucose-6-phosphate isomerase: KVH43_08060.
10. alpha-D-Glucose 6-phosphate <=> beta-D-Glucose 6-phosphate (R02739, EC 5.3.1.9). Catalysed by glucose-6-phosphate isomerase: KVH43_08060.

[Further reactions]
- Acetyl-CoA <=> Malonyl-CoA. ATP + Acetyl-CoA + HCO3- <=> ADP + Orthophosphate + Malonyl-CoA (R00742, EC 6.4.1.2). Catalysed by acetyl-CoA carboxylase, biotin carboxylase subunit: KVH43_02315; acetyl-CoA carboxylase carboxyl transferase subunit alpha: KVH43_02305; acetyl-CoA carboxylase carboxyl transferase subunit beta: accD (KVH43_02310); acetyl-CoA carboxylase biotin carboxyl carrier protein: accB (KVH43_02320).
- (S)-Methylmalonyl-CoA <=> (R)-Methylmalonyl-CoA. (R)-Methylmalonyl-CoA <=> (S)-Methylmalonyl-CoA (R02765, EC 5.1.99.1). Catalysed by methylmalonyl-CoA/ethylmalonyl-CoA epimerase: mce (KVH43_06050).
- (R)-Methylmalonyl-CoA <=> Succinyl-CoA (R00833, EC 5.4.99.2). Catalysed by methylmalonyl-CoA mutase, N-terminal domain: KVH43_06035; methylmalonyl-CoA mutase, C-terminal domain: KVH43_06040.
- Fumarate <=> (S)-Malate. (S)-Malate <=> Fumarate + H2O (R01082, EC 4.2.1.2). Catalysed by fumarate hydratase subunit alpha: KVH43_05995; fumarate hydratase subunit beta: KVH43_06000.
- 4-Hydroxybutyryl-CoA <=> Crotonoyl-CoA. 4-Hydroxybutyryl-CoA <=> Crotonoyl-CoA + H2O (R10782, EC 4.2.1.120). Catalysed by 4-hydroxybutyryl-CoA dehydratase / vinylacetyl-CoA-Delta-isomerase: KVH43_00880, KVH43_00895.
- Acetoacetyl-CoA <=> Acetyl-CoA. 2 Acetyl-CoA <=> CoA + Acetoacetyl-CoA (R00238, EC 2.3.1.9). Catalysed by acetyl-CoA C-acetyltransferase: KVH43_03485.
- Acetaldehyde <=> Acetyl-CoA. Acetaldehyde + CoA + NAD+ <=> Acetyl-CoA + NADH + H+ (R00228, EC 1.2.1.10). Catalysed by acetaldehyde dehydrogenase (acetylating): KVH43_06785; acetaldehyde dehydrogenase / alcohol dehydrogenase: adhE (KVH43_05295).
- Acetyl-CoA <=> Pyruvate. 2 Reduced ferredoxin + Acetyl-CoA + CO2 + 2 H+ <=> 2 Oxidized ferredoxin + Pyruvate + CoA (R01196, EC 1.2.7.1, 1.2.7.11). Catalysed by 2-oxoglutarate/2-oxoacid ferredoxin oxidoreductase subunit alpha: KVH43_02510, KVH43_11985; 2-oxoglutarate/2-oxoacid ferredoxin oxidoreductase subunit beta: KVH43_02505, KVH43_11980; pyruvate-ferredoxin/flavodoxin oxidoreductase: nifJ (KVH43_04815), nifJ (KVH43_05455).
- Acetyl-CoA <=> Pyruvate. Pyruvate + CoA + Oxidized flavodoxin <=> Acetyl-CoA + CO2 + Reduced flavodoxin (R10866, EC 1.2.8.1). Catalysed by pyruvate-ferredoxin/flavodoxin oxidoreductase: nifJ.
- Pyruvate <=> Phosphoenolpyruvate. ATP + Pyruvate + Orthophosphate <=> AMP + Phosphoenolpyruvate + Diphosphate (R00206, EC 2.7.9.1). Catalysed by pyruvate, orthophosphate dikinase: ppdK (KVH43_10090).
- Pyruvate <=> Oxaloacetate. ATP + Pyruvate + HCO3- <=> ADP + Orthophosphate + Oxaloacetate (R00344, EC 6.4.1.1). Catalysed by pyruvate carboxylase: KVH43_08415.
- Succinyl-CoA <=> 2-Oxoglutarate. 2 Reduced ferredoxin + Succinyl-CoA + CO2 + 2 H+ <=> 2 Oxidized ferredoxin + 2-Oxoglutarate + CoA (R01197, EC 1.2.7.11, 1.2.7.3). Catalysed by 2-oxoglutarate/2-oxoacid ferredoxin oxidoreductase subunit alpha: KVH43_02510, KVH43_11985; 2-oxoglutarate/2-oxoacid ferredoxin oxidoreductase subunit beta: KVH43_02505, KVH43_11980; 2-oxoglutarate ferredoxin oxidoreductase subunit delta: KVH43_02515, KVH43_11990; 2-oxoglutarate ferredoxin oxidoreductase subunit gamma: KVH43_02500, KVH43_11975.
- (2S)-Ethylmalonyl-CoA <=> (2R)-Ethylmalonyl-CoA (R09979, EC 5.1.99.1). Catalysed by methylmalonyl-CoA/ethylmalonyl-CoA epimerase: mce.
- 2-Oxoglutarate <=> L-Glutamate. L-Glutamate + NADP+ + H2O <=> 2-Oxoglutarate + Ammonia + NADPH + H+ (R00248, EC 1.4.1.13, 1.4.1.4). Catalysed by glutamate dehydrogenase (NADP+): gdhA (KVH43_01905), gdhA (KVH43_07420); glutamate synthase (NADPH) small chain: KVH43_02105.
- Glycine <=> L-Serine. 5,10-Methylenetetrahydrofolate + Glycine + H2O <=> Tetrahydrofolate + L-Serine (R00945, EC 2.1.2.1). Catalysed by glycine hydroxymethyltransferase: KVH43_11390.
- Hydroxypyruvate <=> D-Glycerate. D-Glycerate + NAD+ <=> Hydroxypyruvate + NADH + H+ (R01388, EC 1.1.1.29). Catalysed by glycerate dehydrogenase: KVH43_02325.
- D-Glycerate <=> 2-Phospho-D-glycerate. D-Glycerate + ATP <=> 2-Phospho-D-glycerate + ADP (R08572, EC 2.7.1.165). Catalysed by glycerate 2-kinase: KVH43_06920.
- 2-Phospho-D-glycerate <=> Phosphoenolpyruvate. 2-Phospho-D-glycerate <=> Phosphoenolpyruvate + H2O (R00658, EC 4.2.1.11). Catalysed by enolase 1/2/3: eno (KVH43_09970).
- (3S)-3-Hydroxyadipyl-CoA <=> 3-Oxoadipyl-CoA. (3S)-3-Hydroxyadipyl-CoA + NAD+ <=> 3-Oxoadipyl-CoA + NADH + H+ (R06941, EC 1.1.1.157). Catalysed by 3-hydroxybutyryl-CoA dehydrogenase: KVH43_04025, KVH43_05860.
- Formate + Tetrahydrofolate <=> 10-Formyltetrahydrofolate. Tetrahydrofolate + Formate + ATP <=> ADP + Orthophosphate + 10-Formyltetrahydrofolate (R00943, EC 6.3.4.3). Catalysed by formate--tetrahydrofolate ligase: KVH43_01225, KVH43_02165.
- 10-Formyltetrahydrofolate <=> 5,10-Methenyltetrahydrofolate. 5,10-Methenyltetrahydrofolate + H2O <=> 10-Formyltetrahydrofolate + H+ (R01655, EC 3.5.4.9). Catalysed by methylenetetrahydrofolate dehydrogenase (NADP+) / methenyltetrahydrofolate cyclohydrolase: folD (KVH43_11810).
- 5,10-Methenyltetrahydrofolate <=> 5,10-Methylenetetrahydrofolate. 5,10-Methylenetetrahydrofolate + NADP+ <=> 5,10-Methenyltetrahydrofolate + NADPH (R01220, EC 1.5.1.5). Catalysed by methylenetetrahydrofolate dehydrogenase (NADP+) / methenyltetrahydrofolate cyclohydrolase: folD.
- L-Aspartate <=> 4-Phospho-L-aspartate. ATP + L-Aspartate <=> ADP + 4-Phospho-L-aspartate (R00480, EC 2.7.2.4). Catalysed by aspartate kinase: KVH43_05845, dapG (KVH43_12185).
- 4-Phospho-L-aspartate <=> L-Aspartate 4-semialdehyde. L-Aspartate 4-semialdehyde + Orthophosphate + NADP+ <=> 4-Phospho-L-aspartate + NADPH + H+ (R02291, EC 1.2.1.11). Catalysed by aspartate-semialdehyde dehydrogenase: KVH43_09335.
- D-Fructose 6-phosphate <=> D-Fructose 1,6-bisphosphate. ATP + D-Fructose 6-phosphate <=> ADP + D-Fructose 1,6-bisphosphate (R00756, EC 2.7.1.11). Catalysed by 6-phosphofructokinase 1: pfkA (KVH43_06865), pfkA (KVH43_08070).
- Oxaloacetate <=> Phosphoenolpyruvate. ATP + Oxaloacetate <=> ADP + Phosphoenolpyruvate + CO2 (R00341, EC 4.1.1.49). Catalysed by phosphoenolpyruvate carboxykinase (ATP): KVH43_06830.
- Glycolate <=> Glyoxylate. Glycolate + NAD+ <=> Glyoxylate + NADH + H+ (R00717, EC 1.1.1.29). Catalysed by glycerate dehydrogenase: KVH43_02325.
- Succinate <=> Succinyl-CoA. Succinyl-CoA + Acetate <=> Acetyl-CoA + Succinate (R10343, EC 2.8.3.18). Catalysed by succinyl-CoA:acetate CoA-transferase: KVH43_02265, KVH43_06030.
- Pyruvate <=> Phosphoenolpyruvate. ATP + Pyruvate <=> ADP + Phosphoenolpyruvate (R00200, EC 2.7.1.40). Catalysed by pyruvate kinase: pyk (KVH43_01445), pyk (KVH43_04875).
- Pyruvate <=> Acetyl-CoA. Acetyl-CoA + Formate <=> CoA + Pyruvate (R00212, EC 2.3.1.54). Catalysed by formate C-acetyltransferase: pflB (KVH43_12620).
- (S)-3-Hydroxybutanoyl-CoA <=> Acetoacetyl-CoA. (S)-3-Hydroxybutanoyl-CoA + NADP+ <=> Acetoacetyl-CoA + NADPH + H+ (R01976, EC 1.1.1.157). Catalysed by 3-hydroxybutyryl-CoA dehydrogenase: KVH43_04025, KVH43_05860.
- L-Glutamate <=> L-Glutamine. 2 L-Glutamate + NADP+ <=> L-Glutamine + 2-Oxoglutarate + NADPH + H+ (R00114, EC 1.4.1.13). Catalysed by glutamate synthase (NADPH) small chain: KVH43_02105.
- L-Glutamyl-tRNA(Glu) <=> (S)-4-Amino-5-oxopentanoate. L-Glutamyl-tRNA(Glu) + NADPH + H+ <=> (S)-4-Amino-5-oxopentanoate + tRNA(Glu) + NADP+ (R04109, EC 1.2.1.70). Catalysed by glutamyl-tRNA reductase: hemA (KVH43_09775).
- (S)-4-Amino-5-oxopentanoate <=> 5-Aminolevulinate. 5-Aminolevulinate <=> (S)-4-Amino-5-oxopentanoate (R02272, EC 5.4.3.8). Catalysed by glutamate-1-semialdehyde 2,1-aminomutase: hemL (KVH43_09810).
- 5-Aminolevulinate <=> Porphobilinogen. 2 5-Aminolevulinate <=> Porphobilinogen + 2 H2O (R00036, EC 4.2.1.24). Catalysed by porphobilinogen synthase: hemB (KVH43_09805).
- Porphobilinogen <=> Hydroxymethylbilane. 4 Porphobilinogen + H2O <=> Hydroxymethylbilane + 4 Ammonia (R00084, EC 2.5.1.61). Catalysed by hydroxymethylbilane synthase: hemC (KVH43_09795).
- Hydroxymethylbilane <=> Uroporphyrinogen III. Hydroxymethylbilane <=> Uroporphyrinogen III + H2O (R03165, EC 4.2.1.75). Catalysed by uroporphyrinogen III methyltransferase / synthase: cobA (KVH43_09800).
- Uroporphyrinogen III <=> Precorrin 2. 2 S-Adenosyl-L-methionine + Uroporphyrinogen III <=> 2 S-Adenosyl-L-homocysteine + Precorrin 2 (R03194, EC 2.1.1.107). Catalysed by uroporphyrinogen III methyltransferase / synthase: cobA.
- 3-Phospho-D-glycerate <=> 3-Phosphonooxypyruvate. 3-Phospho-D-glycerate + NAD+ <=> 3-Phosphonooxypyruvate + NADH + H+ (R01513, EC 1.1.1.95). Catalysed by D-3-phosphoglycerate dehydrogenase / 2-oxoglutarate reductase: serA (KVH43_05160).
- Glycerone phosphate <=> Methylglyoxal. Glycerone phosphate <=> Methylglyoxal + Orthophosphate (R01016, EC 4.2.3.3). Catalysed by methylglyoxal synthase: mgsA (KVH43_10375).
- D-Ribose 5-phosphate <=> 5-Phospho-alpha-D-ribose 1-diphosphate. ATP + D-Ribose 5-phosphate <=> AMP + 5-Phospho-alpha-D-ribose 1-diphosphate (R01049, EC 2.7.6.1). Catalysed by ribose-phosphate pyrophosphokinase: KVH43_05895.
- Glutaconyl-1-CoA <=> Crotonoyl-CoA. Glutaconyl-1-CoA <=> Crotonoyl-CoA + CO2 (R03028, EC 1.3.8.6, 7.2.4.5). Catalysed by carboxybiotin decarboxylase: KVH43_06070; glutaconyl-CoA/methylmalonyl-CoA decarboxylase subunit gamma: KVH43_06065.
- L-Serine <=> O-Acetyl-L-serine. L-Serine + Acetyl-CoA <=> O-Acetyl-L-serine + CoA (R00586, EC 2.3.1.30). Catalysed by serine O-acetyltransferase: cysE (KVH43_06265).
- Hydrogen sulfide + O-Acetyl-L-serine <=> Acetate + L-Cysteine. O-Acetyl-L-serine + Hydrogen sulfide <=> L-Cysteine + Acetate (R00897, EC 2.5.1.47). Catalysed by cysteine synthase: cysK (KVH43_13105).
- L-Serine <=> 5,10-Methylenetetrahydromethanopterin. L-Serine + 5,6,7,8-Tetrahydromethanopterin <=> 5,10-Methylenetetrahydromethanopterin + Glycine + H2O (R09099, EC 2.1.2.1). Catalysed by glycine hydroxymethyltransferase: KVH43_11390.
- 2-Phospho-D-glycerate <=> 3-Phospho-D-glycerate (R01518, EC 5.4.2.12). Catalysed by 2,3-bisphosphoglycerate-independent phosphoglycerate mutase: gpmI (KVH43_02055); 2,3-bisphosphoglycerate-independent phosphoglycerate mutase: KVH43_02555.
- alpha-D-Glucose 6-phosphate <=> beta-D-Fructose 6-phosphate (R02740, EC 5.3.1.9). Catalysed by glucose-6-phosphate isomerase: KVH43_08060.
- Formate <=> CO2. Formate + NAD+ <=> H+ + CO2 + NADH (R00519, EC 1.17.1.9). Catalysed by formate dehydrogenase major subunit: KVH43_02045.
- L-Aspartate 4-semialdehyde <=> (2S,4S)-4-Hydroxy-2,3,4,5-tetrahydrodipicolinate. L-Aspartate 4-semialdehyde + Pyruvate <=> (2S,4S)-4-Hydroxy-2,3,4,5-tetrahydrodipicolinate + H2O (R10147, EC 4.3.3.7). Catalysed by 4-hydroxy-tetrahydrodipicolinate synthase: dapA (KVH43_09330).
- Ammonia <=> L-Glutamine. ATP + L-Glutamate + Ammonia <=> ADP + Orthophosphate + L-Glutamine (R00253, EC 6.3.1.2). Catalysed by glutamine synthetase: KVH43_01105, glnA (KVH43_01305).
- 3'-Phosphoadenylyl sulfate <=> Adenylyl sulfate. 3'-Phosphoadenylyl sulfate + H2O <=> Adenylyl sulfate + Orthophosphate (R00508, EC 3.1.3.7). Catalysed by bifunctional oligoribonuclease and PAP phosphatase NrnA: KVH43_12230.
- D-Glucose 1-phosphate <=> UDP-glucose. UTP + D-Glucose 1-phosphate <=> Diphosphate + UDP-glucose (R00289, EC 2.7.7.9). Catalysed by UTP--glucose-1-phosphate uridylyltransferase: galU (KVH43_02820).
- UDP-glucose <=> UDP-glucuronate. UDP-glucose + H2O + 2 NAD+ <=> UDP-glucuronate + 2 NADH + 2 H+ (R00286, EC 1.1.1.22). Catalysed by UDPglucose 6-dehydrogenase: KVH43_08335.
- O-Phospho-L-serine <=> L-Serine. O-Phospho-L-serine + H2O <=> L-Serine + Orthophosphate (R00582, EC 3.1.3.3). Catalysed by phosphoserine phosphatase: KVH43_11965.
- Ethanol <=> Acetaldehyde. Ethanol + NAD+ <=> Acetaldehyde + NADH + H+ (R00754, EC 1.1.1.1). Catalysed by acetaldehyde dehydrogenase / alcohol dehydrogenase: adhE.
- D-Fructose 1-phosphate <=> Glycerone phosphate. D-Fructose 1-phosphate <=> Glycerone phosphate + D-Glyceraldehyde (R02568, EC 4.1.2.13). Catalysed by fructose-bisphosphate aldolase, class II: KVH43_08065.
- beta-D-Glucose <=> beta-D-Glucose 6-phosphate. ATP + beta-D-Glucose <=> ADP + beta-D-Glucose 6-phosphate (R01600, EC 2.7.1.2). Catalysed by glucokinase: KVH43_02215.
- alpha-D-Glucose <=> alpha-D-Glucose 6-phosphate. ATP + alpha-D-Glucose <=> ADP + alpha-D-Glucose 6-phosphate (R01786, EC 2.7.1.2). Catalysed by glucokinase: KVH43_02215.
- D-Glucose 1-phosphate <=> alpha-D-Glucose 6-phosphate (R00959, EC 5.4.2.2). Catalysed by phosphoglucomutase: KVH43_02205.
- Butanal <=> Butanoyl-CoA. Butanal + CoA + NAD+ <=> Butanoyl-CoA + NADH + H+ (R01172, EC 1.2.1.10). Catalysed by acetaldehyde dehydrogenase (acetylating): KVH43_06785; acetaldehyde dehydrogenase / alcohol dehydrogenase: adhE.
- Butanoyl-CoA <=> Crotonoyl-CoA. Butanoyl-CoA + FAD <=> FADH2 + Crotonoyl-CoA (R01175, EC 1.3.8.1). Catalysed by butyryl-CoA dehydrogenase: KVH43_07390.
- L-Homoserine <=> O-Phospho-L-homoserine. ATP + L-Homoserine <=> ADP + O-Phospho-L-homoserine (R01771, EC 2.7.1.39). Catalysed by homoserine kinase: thrB (KVH43_06210).
- O-Phospho-L-homoserine <=> L-Threonine. O-Phospho-L-homoserine + H2O <=> L-Threonine + Orthophosphate (R01466, EC 4.2.3.1). Catalysed by threonine synthase: thrC (KVH43_01355).
- L-Homoserine <=> L-Aspartate 4-semialdehyde. L-Homoserine + NAD+ <=> L-Aspartate 4-semialdehyde + NADH + H+ (R01773, EC 1.1.1.3). Catalysed by homoserine dehydrogenase: KVH43_09845.
- L-Homoserine <=> L-Aspartate 4-semialdehyde. L-Homoserine + NADP+ <=> L-Aspartate 4-semialdehyde + NADPH + H+ (R01775, EC 1.1.1.3). Catalysed by homoserine dehydrogenase: KVH43_09845.
- LL-2,6-Diaminoheptanedioate <=> meso-2,6-Diaminoheptanedioate (R02735, EC 5.1.1.7). Catalysed by diaminopimelate epimerase: dapF (KVH43_09315).
- meso-2,6-Diaminoheptanedioate <=> L-Lysine. meso-2,6-Diaminoheptanedioate <=> L-Lysine + CO2 (R00451, EC 4.1.1.20). Catalysed by diaminopimelate decarboxylase: lysA (KVH43_09310).
- D-Fructose <=> D-Fructose 1-phosphate. Protein N(pi)-phospho-L-histidine + D-Fructose <=> Protein histidine + D-Fructose 1-phosphate (R03232, EC 2.7.1.202). Catalysed by fructose PTS system EIIA component: KVH43_08075; fructose PTS system EIIBC or EIIC component: KVH43_00130.
- 2,3,4,5-Tetrahydrodipicolinate <=> (2S,4S)-4-Hydroxy-2,3,4,5-tetrahydrodipicolinate. 2,3,4,5-Tetrahydrodipicolinate + NAD+ + H2O <=> (2S,4S)-4-Hydroxy-2,3,4,5-tetrahydrodipicolinate + NADH + H+ (R04198, EC 1.17.1.8). Catalysed by 4-hydroxy-tetrahydrodipicolinate reductase: dapB (KVH43_09325).
- 2,3,4,5-Tetrahydrodipicolinate <=> (2S,4S)-4-Hydroxy-2,3,4,5-tetrahydrodipicolinate. 2,3,4,5-Tetrahydrodipicolinate + NADP+ + H2O <=> (2S,4S)-4-Hydroxy-2,3,4,5-tetrahydrodipicolinate + NADPH + H+ (R04199, EC 1.17.1.8). Catalysed by 4-hydroxy-tetrahydrodipicolinate reductase: dapB.
- 2,3,4,5-Tetrahydrodipicolinate <=> N-Succinyl-2-L-amino-6-oxoheptanedioate. Succinyl-CoA + 2,3,4,5-Tetrahydrodipicolinate + H2O <=> CoA + N-Succinyl-2-L-amino-6-oxoheptanedioate (R04365, EC 2.3.1.117). Catalysed by 2,3,4,5-tetrahydropyridine-2,6-dicarboxylate N-succinyltransferase: dapD (KVH43_09320).
- trans-3-Chloro-2-propene-1-ol <=> trans-3-Chloroallyl aldehyde. trans-3-Chloro-2-propene-1-ol + NAD+ <=> trans-3-Chloroallyl aldehyde + NADH + H+ (R05233, EC 1.1.1.1). Catalysed by acetaldehyde dehydrogenase / alcohol dehydrogenase: adhE.
- cis-3-Chloro-2-propene-1-ol <=> cis-3-Chloroallyl aldehyde. cis-3-Chloro-2-propene-1-ol + NAD+ <=> cis-3-Chloroallyl aldehyde + NADH + H+ (R05234, EC 1.1.1.1). Catalysed by acetaldehyde dehydrogenase / alcohol dehydrogenase: adhE.
- 1-Hydroxymethylnaphthalene <=> 1-Naphthaldehyde. 1-Hydroxymethylnaphthalene + NAD+ <=> 1-Naphthaldehyde + NADH + H+ (R06917, EC 1.1.1.1). Catalysed by acetaldehyde dehydrogenase / alcohol dehydrogenase: adhE.
- (2-Naphthyl)methanol <=> 2-Naphthaldehyde. (2-Naphthyl)methanol + NAD+ <=> 2-Naphthaldehyde + NADH + H+ (R06927, EC 1.1.1.1). Catalysed by acetaldehyde dehydrogenase / alcohol dehydrogenase: adhE.
- 3-Hydroxy-5-oxohexanoate <=> 3-Hydroxy-5-oxohexanoyl-CoA. 3-Hydroxy-5-oxohexanoate + Acetyl-CoA <=> 3-Hydroxy-5-oxohexanoyl-CoA + Acetate (R07832, EC 2.8.3.8). Catalysed by acetate CoA/acetoacetate CoA-transferase alpha subunit: atoD (KVH43_03055), atoD (KVH43_08025); acetate CoA/acetoacetate CoA-transferase beta subunit: KVH43_03050, KVH43_08030.

[Modules complete in this genome]
- Phosphate acetyltransferase-acetate kinase pathway, acetyl-CoA => acetate (M00579)
